Benzoate degradation in an organism or community that the file does not name
Subsystem of 1496.5622.PATRIC.KEGGprot.bhi (csbl/cdifficile_diet_interactions), a genome-scale metabolic model of an organism or community that the file does not name. It holds 3 reactions and 6 genes.
The model file names no subsystems; reactions are grouped by the subsystem or pathway that their identifiers have in BiGG, VMH, KEGG or MetaCyc, so a group may be only a fragment of its pathway.
Gene identifiers with a prefix, such as pdx:Psed_0821, appear to be sequence matches in KEGG and can belong to other species.

1. 2,5-Dihydro-5-oxofuran-2-acetate lyase (decyclizing), EC 5.5.1.1
   cis,cis-Muconate + H+ ⇌ (+)-Muconolactone  (cytosol)
   Genes: pdx:Psed_0821

2. 4-Carboxymuconolactone carboxy-lyase, EC 4.1.1.44
   4-Carboxymuconolactone + H+ → CO2 + 3-oxoadipate-enol-lactone  (cytosol)
   Genes: rsc:RCFBP_11121

3. 4-Carboxymethylbut-3-en-4-olide enol-lactonohydrolase, EC 3.1.1.24
   3-oxoadipate-enol-lactone + H2O ⇌ 3-Oxoadipate + H+  (cytosol)
   Genes: play:DNR44_016215 or fsu:Fisuc_1824 or hru:Halru_2066 or pmat:BBI11_05290